Organism: Bos taurus
Category: Metabolic
Propagated by homology from PW033781

Summary
A triglyceride (TG, triacylglycerol, TAG, or triacylglyceride) is an ester derived from glycerol and three fatty acids. Triglycerides are the main constituents of body fat in humans and other animals, as well as vegetable fat. They are also present in the blood to enable the bidirectional transference of adipose fat and blood glucose from the liver, and are a major component of human skin oils (Wikipedia). De novo biosynthesis of triglycerides is also known as the phosphatidic acid pathway, and it is mainly associated with the liver and adipose tissue. All membrane-localized enzymes are coloured dark green in the image. First, dihydroxyacetone phosphate (or glycerone phosphate) from glycolysis is used by the cytosolic enzyme glycerol-3-phosphate dehydrogenase [NAD(+)] to synthesize sn-glycerol 3-phosphate. Second, the mitochondrial outer membrane enzyme glycerol-3-phosphate acyltransferase esterifies an acyl-group to the sn-1 position of sn-glycerol 3-phosphate to form 1-acyl-sn-glycerol 3-phosphate (lysophosphatidic acid or LPA). The next three steps are localized to the endoplasmic reticulum membrane. The enzyme 1-acyl-sn-glycerol-3-phosphate acyltransferase converts LPA into phosphatidic acid (1,2-diacyl-sn-glycerol 3-phosphate) by esterifying an acyl-group to the sn-2 position of the glycerol backbone. Next, magnesium-dependent phosphatidate phosphatase catalyzes the conversion of phosphatidic acid into diacylglycerol. Last, the enzyme diacylglycerol O-acyltransferase synthesizes triacylglycerol from diacylglycerol and a fatty acyl-CoA.

Proteins
Glycerol-3-phosphate dehydrogenase [NAD(+)], cytoplasmic (GPD1, Q5EA88); Dihydroxyacetone phosphate acyltransferase (GNPAT, A4IF87); Lipin 1 (LPIN1, E1BPE8); Diacylglycerol O-acyltransferase 1 (DGAT1, Q8MK44); 1-acyl-sn-glycerol-3-phosphate acyltransferase alpha (AGPAT1, Q95JH2)

Metabolites
Adrenoyl-CoA; Coenzyme A; DG(16:1(9Z)/20:2(11Z,14Z)/0:0); Dihydroxyacetone phosphate; Eicosadienoyl-CoA; Glycerol 3-phosphate; Hydrogen Ion; LPA(16:1(9Z)/0:0); NAD; NADH; PA(16:1(9Z)/20:2(11Z,14Z)); Palmitoleyl-CoA; Phosphate; TG(16:1(9Z)/20:2(11Z,14Z)/22:4(7Z,10Z,13Z,16Z)); Water

Reactions and transport
1. NADH + Dihydroxyacetone phosphate + Hydrogen Ion => NAD + Glycerol 3-phosphate; enzyme: Glycerol-3-phosphate dehydrogenase [NAD(+)], cytoplasmic (GPD1)
2. Palmitoleyl-CoA + Glycerol 3-phosphate => Coenzyme A + LPA(16:1(9Z)/0:0); enzyme: Dihydroxyacetone phosphate acyltransferase (GNPAT)
3. Transport: LPA(16:1(9Z)/0:0) [Mitochondrial Outer Membrane] => LPA(16:1(9Z)/0:0) [Endoplasmic Reticulum Membrane]
4. LPA(16:1(9Z)/0:0) + Eicosadienoyl-CoA => Coenzyme A + PA(16:1(9Z)/20:2(11Z,14Z)); enzyme: 1-acyl-sn-glycerol-3-phosphate acyltransferase alpha (AGPAT1)
5. Water + PA(16:1(9Z)/20:2(11Z,14Z)) => DG(16:1(9Z)/20:2(11Z,14Z)/0:0) + Phosphate; enzyme: Lipin 1 (LPIN1)
6. DG(16:1(9Z)/20:2(11Z,14Z)/0:0) + Adrenoyl-CoA => Coenzyme A + TG(16:1(9Z)/20:2(11Z,14Z)/22:4(7Z,10Z,13Z,16Z)); enzyme: Diacylglycerol O-acyltransferase 1 (DGAT1)

Linked pathways
Glycolysis via Dihydroxyacetone phosphate

References
PMID 8944226

Pathway: De Novo Triacylglycerol Biosynthesis TG(16:1(9Z)/20:2(11Z,14Z)/22:4(7Z,10Z,13Z,16Z)) (SMP0074436, PW075452)